A KEGG organism pathway
Organism: Streptococcus pyogenes STAB901 (serotype M44) (Prokaryotes > Bacteria > Bacilli > Streptococcus)
Genes are placed on KEGG's reference pathway by orthology. The organism may not use every step.

[Interactions and regulation (reference wiring, genes placed by orthology)]
* STAB901_00045 [ampC] inhibits beta-Lactam antibiotics.
* beta-Lactam antibiotics inhibits STAB901_06810 [mrcA] and STAB901_00665 [pbp1b].
* beta-Lactam antibiotics indirectly activates STAB901_01500 [oppD]/STAB901_01505 [oppF].

[Genes]
* STAB901_00045: beta-lactamase [K01467; EC 3.5.2.6]
* STAB901_01500: peptide ABC transporter ATP-binding protein [K15583]
* STAB901_01505: peptide ABC transporter ATP-binding protein [K10823]
* STAB901_06810: penicillin-binding protein 1A [K05366; EC 2.4.99.28, 3.4.16.4]
* STAB901_00665: membrane protein [K03693]

Name of this pathway: beta-Lactam resistance - Streptococcus pyogenes STAB901 (serotype M44)
KEGG pathway spyo01501
Class: Human Diseases > Drug resistance: antimicrobial
